NAD metabolism in Escherichia coli 99 0848
Subsystem of AGORA2 Escherichia coli 99 0848, a genome-scale metabolic model of Escherichia coli 99 0848, version 2.01. It holds 20 reactions and 26 genes.

1. L-aspartate oxidase, EC 1.4.3.16
   L-aspartate + H2O + O2 → Hydrogen peroxide + Ammonium + Oxaloacetate  (cytosol)
   Genes: EC990848_RS08700 or WP_001094279.1
   MetaNetX MNXR81763

2. L-aspartate oxidase, EC 1.4.3.16
   L-aspartate + Fumarate → H+ + Iminoaspartate + Succinate  (cytosol)

3. quinolinate synthase, EC 4.1.99.-
   Dihydroxyacetone phosphate + Iminoaspartate → 2 H2O + phosphate + quinolinate(2-)  (cytosol)
   Genes: 1005431.3.1036.peg
   MetaNetX MNXR84092

4. Nicotinate-Nucleotide Diphosphorylase (Carboxylating), EC 2.4.2.19
   2 H+ + 5-Phospho-alpha-D-ribose 1-diphosphate + quinolinate(2-) → CO2 + Nicotinate D-ribonucleotide + Diphosphate  (cytosol)
   Genes: 1005431.3.320.peg
   Rhea 12736; KEGG R03348; MetaNetX MNXR101980

5. Nicotinate-Nucleotide Adenylyltransferase, EC 2.7.7.1, 2.7.7.18
   ATP + H+ + Nicotinate D-ribonucleotide → Deamino-NAD+ + Diphosphate  (cytosol)
   Genes: 1005431.3.930_4.peg
   Rhea 22863; KEGG R03005; MetaNetX MNXR101978

6. NAD synthase (nh3), EC 6.3.1.5, 6.3.5.1
   ATP + Deamino-NAD+ + Ammonium → AMP + H+ + NAD+ + Diphosphate  (cytosol)
   Genes: 1005431.3.2361.peg
   Rhea 21191; KEGG R00189; MetaNetX MNXR101897

7. NAD Synthase (Glutamine-Hydrolysing), EC 6.3.5.1
   ATP + Deamino-NAD+ + L-glutamine + H2O → AMP + L-glutamate + H+ + NAD+ + Diphosphate  (cytosol)
   Genes: WP_000970087.1
   Rhea 24387; KEGG R00257; MetaNetX MNXR97678

8. Nicotinate-nucleotide dimethylbenzimidazole phosphoribosyltransferase, EC 2.4.2.21
   5,6-Dimethylbenzimidazole + Nicotinate D-ribonucleotide → N1-(5-Phospho-alpha-D-ribosyl)-5,6-dimethylbenzimidazole + H+ + Nicotinate  (cytosol)
   Genes: EC990848_RS14145 or WP_001193830.1
   MetaNetX MNXR3837

9. NAPRTase, EC 2.4.2.11
   H+ + Nicotinate + 5-Phospho-alpha-D-ribose 1-diphosphate → Nicotinate D-ribonucleotide + Diphosphate  (cytosol)
   Genes: WP_001301736.1 or EC990848_RS18010
   MetaNetX MNXR101910

10. Nicotinate D-Ribonucleotide Phosphohydrolase, EC 3.1.3.-, 3.1.3.5
   H2O + Nicotinate D-ribonucleotide → Nicotinate D-ribonucleoside + phosphate  (cytosol)
   Genes: EC990848_RS20265
   Rhea 30938; KEGG R03346; MetaNetX MNXR102027

11. nucleotide phosphatase, EC 2.4.2.1
   H+ + Nicotinate + alpha-D-Ribose 1-phosphate ⇌ Nicotinate D-ribonucleoside + phosphate  (cytosol)
   Genes: EC990848_RS00200 or WP_000224877.1
   MetaNetX MNXR3856

12. L-aspartate oxidase, EC 1.4.3.16
   L-aspartate + O2 → Hydrogen peroxide + H+ + Iminoaspartate  (cytosol)
   Genes: 1005431.3.3351.peg
   MetaNetX MNXR81767

13. NAD Kinase, EC 2.7.1.23
   ATP + NAD+ → ADP + H+ + NADP+  (cytosol)
   Genes: EC990848_RS08540
   Rhea 18632; KEGG R00104; MetaNetX MNXR101882

14. NAD kinase (dTTP), EC 2.7.1.23
   dTTP + NAD+ → dTDP + H+ + NADP+  (cytosol)
   Genes: EC990848_RS08540
   MetaNetX MNXR94325

15. NADP phosphatase, EC 3.1.3.-, 3.1.3.1, 3.1.3.2
   H2O + NADP+ → NAD+ + phosphate  (cytosol)
   Genes: WP_001302045.1

16. nicotinamide-nucleotide adenylyltransferase, EC 2.7.7.1, 2.7.7.18
   ATP + H+ + NMN → NAD+ + Diphosphate  (cytosol)
   Genes: EC990848_RS00175 or EC990848_RS19575
   Rhea 21363; KEGG R00137; MetaNetX MNXR95841

17. NMN phosphatase, EC 3.1.3.2
   ADP + H+ + NMN → ATP + N-Ribosylnicotinamide  (cytosol)
   Genes: EC990848_RS00175 or EC990848_RS22730
   MetaNetX MNXR4644

18. Purine-Nucleoside Phosphorylase, EC 2.4.2.-, 2.4.2.1
   phosphate + N-Ribosylnicotinamide ⇌ H+ + Nicotinamide + alpha-D-Ribose 1-phosphate  (cytosol)
   Genes: EC990848_RS00200 or WP_000224877.1
   KEGG R02294; MetaNetX MNXR103048

19. nicotinamidase, EC 3.5.1.19
   H2O + Nicotinamide → Nicotinate + Ammonium  (cytosol)
   Genes: EC990848_RS13080
   MetaNetX MNXR83458

20. NAD(P) transhydrogenase (B-specific), EC 1.6.1.1
   NAD+ + NADPH ⇌ NADH + NADP+  (cytosol)
   Genes: (EC990848_RS22845 or WP_001120810.1) or EC990848_RS13895 or (EC990848_RS13900 or WP_000014036.1)
   MetaNetX MNXR3771